SRR9205686.asm1 (Gibbons-Lab/2021_microbiome_course_data): Nucleotide Salvage Pathway
Organism: an organism or community that the file does not name
118 reactions and 59 genes.
The model file names no subsystems; reactions are grouped by the subsystem or pathway that their identifiers have in BiGG, VMH, KEGG or MetaCyc, so a group may be only a fragment of its pathway.

1. 2',3'-cyclic-nucleotide phosphodiesterase (UMP) (periplasm) (23PDE2pp), EC 3.1.4.16
   2',3'-Cyclic UMP + H2O → 3 UMP + H+  (periplasm)
   Genes: k141_56_3
   Rhea 27878, 27879; KEGG R03538; MetaNetX MNXR94723

2. 3'-nucleotidase (UMP) (periplasm) (3NTD2pp), EC 3.1.3.6
   3 UMP + H2O → Phosphate + Uridine  (periplasm)
   Genes: k141_50_73 or k141_56_3
   Rhea 27890, 27891; KEGG R01877; MetaNetX MNXR94932

3. 2',3'-cyclic-nucleotide phosphodiesterase (CMP) (periplasm) (23PDE4pp), EC 3.1.4.16
   2',3'-Cyclic CMP + H2O → 3 CMP + H+  (periplasm)
   Genes: k141_56_3
   Rhea 27882, 27883; KEGG R03929; MetaNetX MNXR94724

4. 3'-nucleotidase (CMP) (periplasm) (3NTD4pp), EC 3.1.3.6
   3 CMP + H2O → Cytidine + Phosphate  (periplasm)
   Genes: k141_50_73 or k141_56_3
   Rhea 27894, 27895; KEGG R02370; MetaNetX MNXR94934

5. 2',3'-cyclic-nucleotide phosphodiesterase (AMP) (periplasm) (23PDE7pp), EC 3.1.4.16
   2',3'-Cyclic AMP + H2O → 3 AMP + H+  (periplasm)
   Genes: k141_56_3
   Rhea 27886, 27887; KEGG R03537; MetaNetX MNXR94722

6. 3'-nucleotidase (AMP) (periplasm) (3NTD7pp), EC 3.1.3.6
   3 AMP + H2O → Adenosine + Phosphate  (periplasm)
   Genes: k141_50_73 or k141_56_3
   Rhea 27898, 27899; KEGG R01562; MetaNetX MNXR94935

7. 2',3'-cyclic-nucleotide phosphodiesterase (GMP) (periplasm) (23PDE9pp), EC 3.1.4.16
   2',3'-Cyclic GMP + H2O → Guanosine 3 phosphate + H+  (periplasm)
   Genes: k141_56_3
   Rhea 27858, 27859; KEGG R05135; MetaNetX MNXR94725

8. 3'-nucleotidase (GMP) (periplasm) (3NTD9pp), EC 3.1.3.6
   Guanosine 3 phosphate + H2O → Guanosine + Phosphate  (periplasm)
   Genes: k141_50_73 or k141_56_3
   Rhea 27862, 27863; KEGG R02148; MetaNetX MNXR94936

9. Adenylate kinase (ADK1), EC 2.7.4.3
   AMP + ATP ⇌ 2 ADP  (cytosol)
   Genes: k141_21_262
   Rhea 12973, 12974; KEGG R00127; MetaNetX MNXR95450

10. Adentylate kinase (GTP) (ADK3), EC 2.7.4.10, 2.7.4.4
   AMP + GTP ⇌ ADP + GDP  (cytosol)
   Genes: k141_21_262
   Rhea 29863, 29864; MetaNetX MNXR95452

11. Adenylate cyclase (ADNCYC), EC 4.6.1.1
   ATP → CAMP + Diphosphate  (cytosol)
   Rhea 15389, 15390; KEGG R00089; MetaNetX MNXR95444

12. 3',5'-cyclic-nucleotide phosphodiesterase (PDE1), EC 3.1.4.17, 3.1.4.53
   CAMP + H2O → AMP + H+  (cytosol)
   Genes: k141_21_76
   Rhea 25277, 25278; KEGG R00191; MetaNetX MNXR95886

13. ADPribose diphosphatase (ADPRDP), EC 3.6.1.13
   ADPribose + H2O → AMP + 2 H+ + Alpha-D-Ribose 5-phosphate  (cytosol)
   Genes: k141_70_113
   MetaNetX MNXR95480

14. AMP nucleosidase (AMPN), EC 3.2.2.4
   AMP + H2O → Adenine + Alpha-D-Ribose 5-phosphate  (cytosol)
   Genes: k141_63_52
   MetaNetX MNXR95827

15. Adenine phosphoribosyltransferase (ADPT), EC 2.4.2.7, 2.4.2.8
   Adenine + 5-Phospho-alpha-D-ribose 1-diphosphate → AMP + Diphosphate  (cytosol)
   Genes: k141_21_261 or k141_4_26 or k141_50_99 or k141_8_130
   Rhea 16609, 16610; KEGG R00190; MetaNetX MNXR95482

16. Purine-nucleoside phosphorylase (Adenosine) (PUNP1), EC 2.4.2.1
   Adenosine + Phosphate ⇌ Adenine + Alpha-D-Ribose 1-phosphate  (cytosol)
   Genes: k141_47_13 or k141_66_172
   Rhea 27642, 27643; KEGG R01561; MetaNetX MNXR103343

17. Purine-nucleoside phosphorylase (Deoxyadenosine) (PUNP2), EC 2.4.2.1
   Deoxyadenosine + Phosphate ⇌ 2-Deoxy-D-ribose 1-phosphate + Adenine  (cytosol)
   Genes: k141_47_13 or k141_66_172
   Rhea 27742, 27743; KEGG R02557; MetaNetX MNXR103344

18. Deoxyuridine phosphorylase (DURIPP), EC 2.4.2.1, 2.4.2.2, 2.4.2.3, 2.4.2.4
   Deoxyuridine + Phosphate ⇌ 2-Deoxy-D-ribose 1-phosphate + Uracil  (cytosol)
   Genes: k141_47_13 or k141_66_172
   Rhea 22824, 22825; KEGG R02484; MetaNetX MNXR97818

19. Purine-nucleoside phosphorylase (Deoxyguanosine) (PUNP4), EC 2.4.2.1, 2.4.2.4
   Deoxyguanosine + Phosphate ⇌ 2-Deoxy-D-ribose 1-phosphate + Guanine  (cytosol)
   Genes: k141_47_13 or k141_66_172
   Rhea 27738, 27739; KEGG R01969; MetaNetX MNXR103346

20. Purine-nucleoside phosphorylase (Deoxyinosine) (PUNP6), EC 2.4.2.1, 2.4.2.4
   Deoxyinosine + Phosphate ⇌ 2-Deoxy-D-ribose 1-phosphate + Hypoxanthine  (cytosol)
   Genes: k141_47_13 or k141_66_172
   Rhea 27750, 27751; KEGG R02748; MetaNetX MNXR103348

21. Thymidine phosphorylase (TMDPP), EC 2.4.2.2, 2.4.2.4
   Phosphate + Thymidine ⇌ 2-Deoxy-D-ribose 1-phosphate + Thymine  (cytosol)
   Genes: k141_66_172
   Rhea 16037, 16038; KEGG R01570; MetaNetX MNXR104887

22. Hypoxanthine phosphoribosyltransferase (Hypoxanthine) (HXPRT), EC 2.4.2.8
   Hypoxanthine + 5-Phospho-alpha-D-ribose 1-diphosphate → IMP + Diphosphate  (cytosol)
   Genes: k141_21_261
   Rhea 17973, 17974; KEGG R01132; MetaNetX MNXR100752

23. 5'-nucleotidase (IMP) (NTD11), EC 3.1.3.5, 3.1.3.99
   H2O + IMP → Inosine + Phosphate  (cytosol)
   Genes: k141_56_170
   Rhea 27718, 27719; KEGG R01126; MetaNetX MNXR102030

24. Purine-nucleoside phosphorylase (Inosine) (PUNP5), EC 2.4.2.1, 2.4.2.15
   Inosine + Phosphate ⇌ Hypoxanthine + Alpha-D-Ribose 1-phosphate  (cytosol)
   Genes: k141_47_13 or k141_66_172
   Rhea 27646, 27647; KEGG R01863; MetaNetX MNXR103347

25. Purine-nucleoside phosphorylase (Guanosine) (PUNP3), EC 2.4.2.1, 2.4.2.15
   Guanosine + Phosphate ⇌ Guanine + Alpha-D-Ribose 1-phosphate  (cytosol)
   Genes: k141_47_13 or k141_66_172
   Rhea 13233, 13234; KEGG R02147; MetaNetX MNXR103345

26. Guanine deaminase (GUAD), EC 3.5.4.3
   Guanine + H2O + H+ → Ammonium + Xanthine  (cytosol)
   Genes: k141_22_31
   Rhea 14665, 14666; KEGG R01676; MetaNetX MNXR100464

27. Purine-nucleoside phosphorylase (Xanthosine) (PUNP7), EC 2.4.2.-, 2.4.2.1
   Phosphate + Xanthosine ⇌ Alpha-D-Ribose 1-phosphate + Xanthine  (cytosol)
   Genes: k141_47_13 or k141_66_172
   Rhea 27638, 27639; KEGG R02297; MetaNetX MNXR103349

28. Xanthine phosphoribosyltransferase (XPPT), EC 2.4.2.22, 2.4.2.8
   5-Phospho-alpha-D-ribose 1-diphosphate + Xanthine → Diphosphate + Xanthosine 5'-phosphate  (cytosol)
   Genes: k141_21_261 or k141_4_26
   Rhea 10800, 10801; KEGG R02142; MetaNetX MNXR105243

29. 5'-nucleotidase (XMP) (NTD10), EC 3.1.3.5
   H2O + Xanthosine 5'-phosphate → Phosphate + Xanthosine  (cytosol)
   Genes: k141_15_77 or k141_56_170
   Rhea 28530, 28531; KEGG R02719; MetaNetX MNXR102029

30. Guanine phosphoribosyltransferase (GUAPRT), EC 2.4.2.22, 2.4.2.7, 2.4.2.8
   Guanine + 5-Phospho-alpha-D-ribose 1-diphosphate → GMP + Diphosphate  (cytosol)
   Genes: k141_21_261 or k141_50_99 or k141_8_130
   Rhea 25424, 25425; KEGG R01229; MetaNetX MNXR100409

31. Guanylate kinase (GMP:ATP) (GK1), EC 2.7.4.8
   ATP + GMP ⇌ ADP + GDP  (cytosol)
   Genes: k141_24_109
   Rhea 20780, 20781; KEGG R00332; MetaNetX MNXR100144

32. 5'-nucleotidase (GMP) (NTD9), EC 3.1.3.5
   GMP + H2O → Guanosine + Phosphate  (cytosol)
   Genes: k141_15_77 or k141_56_170
   Rhea 27714, 27715; KEGG R01227; MetaNetX MNXR100381

33. Dihydrouracil dehydrogenase (NAD) (DURADx), EC 1.3.1.1
   5,6-dihydrouracil + Nicotinamide adenine dinucleotide ⇌ H+ + Nicotinamide adenine dinucleotide - reduced + Uracil  (cytosol)
   Genes: k141_21_146
   Rhea 20189, 20190; KEGG R00977; MetaNetX MNXR97816

34. Uracil phosphoribosyltransferase (UPPRT), EC 2.4.2.9
   5-Phospho-alpha-D-ribose 1-diphosphate + Uracil → Diphosphate + UMP  (cytosol)
   Genes: k141_70_227
   Rhea 13017, 13018; KEGG R00966; MetaNetX MNXR105142

35. 5'-nucleotidase (UMP) (NTD2), EC 3.1.3.5
   H2O + UMP → Phosphate + Uridine  (cytosol)
   Genes: k141_15_77 or k141_56_170
   Rhea 29359, 29360; KEGG R00963; MetaNetX MNXR102032

36. Uridine kinase  ATPUridine (URIK1), EC 2.7.1.213, 2.7.1.48
   ATP + Uridine → ADP + H+ + UMP  (cytosol)
   Genes: k141_22_87 or k141_70_85
   Rhea 16825, 16826; KEGG R00964; MetaNetX MNXR105162

37. UMP kinase (UMPK), EC 2.7.4.14, 2.7.4.22, 2.7.4.4
   ATP + UMP ⇌ ADP + UDP  (cytosol)
   Genes: k141_21_144 or k141_24_71 or k141_56_112 or (k141_24_71 and k141_56_112)
   Rhea 24400, 24401; KEGG R00158; MetaNetX MNXR105118

38. Uridine kinase (GTP:Uridine) (URIK2), EC 2.7.1.48
   GTP + Uridine → GDP + H+ + UMP  (cytosol)
   Genes: k141_22_87 or k141_70_85
   Rhea 27650, 27651; KEGG R00968; MetaNetX MNXR105163

39. Ap4A synthetase (AP4AS), EC 2.7.7
   2 ATP + H+ → P1,P4-Bis(5'-adenosyl) tetraphosphate + Diphosphate  (cytosol)
   Genes: k141_24_34 or k141_63_228
   Rhea 34935, 34936; MetaNetX MNXR95858

40. Ap4A hydrolase (AP4AH), EC 3.6.1.41
   P1,P4-Bis(5'-adenosyl) tetraphosphate + H2O → 2 ADP + 2 H+  (cytosol)
   Rhea 24252, 24253; KEGG R00125; MetaNetX MNXR95856

41. ATP amine hydrolysis (spontaneous) (ATPHs), EC 3.5.4.17, 3.5.4.18
   ATP + H2O + H+ → ITP + Ammonium  (cytosol)
   Genes: none (spontaneous)
   Rhea 13037, 13038; KEGG R00088; MetaNetX MNXR96130

42. Adentylate kinase (ITP) (ADK4)
   AMP + ITP ⇌ ADP + IDP  (cytosol)
   Genes: k141_21_262
   Rhea 29867, 29868; MetaNetX MNXR95453

43. Nucleoside-triphosphatase (ITP) (NTP10), EC 3.6.1.5
   H2O + ITP → H+ + IDP + Phosphate  (cytosol)
   Genes: k141_56_110
   Rhea 28330, 28331; KEGG R00719; MetaNetX MNXR100892

44. Nucleoside triphosphate pyrophosphorylase (itp) (NTPP9), EC 3.6.1.-, 3.6.1.8, 3.6.1.9
   H2O + ITP → H+ + IMP + Diphosphate  (cytosol)
   Genes: k141_21_191 or k141_8_13
   Rhea 29399, 29400; KEGG R00720; MetaNetX MNXR102056

45. Cytosine deaminase (CSND), EC 3.5.4.1
   Cytosine + H2O + H+ → Ammonium + Uracil  (cytosol)
   Genes: k141_56_120
   Rhea 20605, 20606; KEGG R00974; MetaNetX MNXR96927

46. Cytidylate kinase (CMP) (CYTK1), EC 2.7.4.14, 2.7.4.25
   ATP + CMP ⇌ ADP + CDP  (cytosol)
   Genes: k141_21_144 or k141_24_71
   Rhea 11600, 11601; KEGG R00512; MetaNetX MNXR97047

47. Nucleoside-diphosphate kinase (ATP:CDP) (NDPK3), EC 2.7.4.6
   ATP + CDP ⇌ ADP + CTP  (cytosol)
   Genes: k141_21_262 or k141_52_49
   Rhea 25237, 25238; KEGG R00570; MetaNetX MNXR101936

48. Nucleoside-triphosphatase (CTP) (NTP5), EC 3.6.1.15, 3.6.1.5
   CTP + H2O → CDP + H+ + Phosphate  (cytosol)
   Genes: k141_56_110
   Rhea 29387, 29388; KEGG R00569; MetaNetX MNXR102045

49. Pyruvate kinase(4) (PYK4), EC 2.7.1.40
   CDP + H+ + Phosphoenolpyruvate → CTP + Pyruvate  (cytosol)
   Genes: k141_70_281
   KEGG R00572; MetaNetX MNXR103373

50. Nucleoside triphosphate pyrophosphorylase (ctp) (NTPP4), EC 3.6.1.65, 3.6.1.8, 3.6.1.9
   CTP + H2O → CMP + H+ + Diphosphate  (cytosol)
   Genes: k141_21_191
   Rhea 27762, 27763; KEGG R00515; MetaNetX MNXR102053

51. Ribonucleoside triphosphate reductase  CTP (RNTR3), EC 1.17.4.2
   CTP + Reduced thioredoxin → DCTP + H2O + Oxidized thioredoxin  (cytosol)
   Genes: k141_24_123 or k141_24_124 or k141_56_125
   KEGG R02022; MetaNetX MNXR104076

52. DCTP deaminase (DCTPD), EC 3.5.4.13
   DCTP + H2O + H+ → DUTP + Ammonium  (cytosol)
   Genes: k141_21_113
   Rhea 22680, 22681; KEGG R02325; MetaNetX MNXR97201

53. DUTP diphosphatase (DUTPDP), EC 3.6.1.-, 3.6.1.23, 3.6.1.9
   DUTP + H2O → DUMP + H+ + Diphosphate  (cytosol)
   Genes: k141_21_191 or k141_27_45
   Rhea 10248, 10249; KEGG R02100; MetaNetX MNXR97822

54. 5'-nucleotidase (dUMP) (NTD1), EC 3.1.3.5, 3.1.3.89
   DUMP + H2O → Deoxyuridine + Phosphate  (cytosol)
   Genes: k141_15_77 or k141_56_170
   Rhea 29355, 29356; KEGG R02102; MetaNetX MNXR102028

55. Deoxyuridine kinase (ATP:Deoxyuridine) (DURIK1), EC 2.7.1.145, 2.7.1.21
   ATP + Deoxyuridine → ADP + DUMP + H+  (cytosol)
   Genes: k141_56_56
   Rhea 28206, 28207; KEGG R02099; MetaNetX MNXR97817

56. Thymidylate synthase (TMDS), EC 2.1.1.45
   DUMP + 5,10-Methylenetetrahydrofolate → 7,8-Dihydrofolate + DTMP  (cytosol)
   Genes: k141_24_85
   Rhea 12104, 12105; KEGG R02101; MetaNetX MNXR104889

57. DTMP kinase (DTMPK), EC 2.7.4.12, 2.7.4.13, 2.7.4.9
   ATP + DTMP ⇌ ADP + DTDP  (cytosol)
   Rhea 13517, 13518; KEGG R02094; MetaNetX MNXR97804

58. Nucleoside-diphosphate kinase (ATP:dTDP) (NDPK4), EC 2.7.4.6
   ATP + DTDP ⇌ ADP + DTTP  (cytosol)
   Genes: k141_21_262 or k141_52_49
   Rhea 27682, 27683; KEGG R02093; MetaNetX MNXR101937

59. Nucleoside triphosphate pyrophosphorylase (dttp) (NTPP7), EC 3.6.1.19, 3.6.1.9
   DTTP + H2O → DTMP + H+ + Diphosphate  (cytosol)
   Genes: k141_21_191 or k141_82_115
   Rhea 28534, 28535; KEGG R11323; MetaNetX MNXR97809

60. 5'-nucleotidase (dTMP) (NTD5), EC 3.1.3.35, 3.1.3.5, 3.1.3.89
   DTMP + H2O → Phosphate + Thymidine  (cytosol)
   Genes: k141_15_77 or k141_56_170
   Rhea 11080, 11081; KEGG R01569; MetaNetX MNXR102035

61. Thymidine kinase (ATP:thymidine) (TMDK1), EC 2.7.1.145, 2.7.1.21
   ATP + Thymidine → ADP + DTMP + H+  (cytosol)
   Genes: k141_56_56
   Rhea 19129, 19130; KEGG R01567; MetaNetX MNXR104885

62. Uridylate kinase (dUMP) (URIDK2r), EC 2.7.4.13, 2.7.4.4, 2.7.4.9
   ATP + DUMP ⇌ ADP + DUDP  (cytosol)
   Genes: k141_24_71 or k141_56_112
   Rhea 30655, 30656; KEGG R02098; MetaNetX MNXR105160

63. Nucleoside-diphosphate kinase (ATP:dUDP) (NDPK6), EC 2.7.4.6
   ATP + DUDP ⇌ ADP + DUTP  (cytosol)
   Genes: k141_21_262 or k141_52_49
   Rhea 28582, 28583; KEGG R02331; MetaNetX MNXR101938

64. Nucleoside-diphosphate kinase (ATP:dCDP) (NDPK7), EC 2.7.4.6
   ATP + DCDP ⇌ ADP + DCTP  (cytosol)
   Genes: k141_21_262 or k141_52_49
   Rhea 27678, 27679; KEGG R02326; MetaNetX MNXR101939

65. Nucleoside triphosphate pyrophosphorylase (dctp) (NTPP3), EC 3.6.1.12, 3.6.1.65, 3.6.1.9
   DCTP + H2O → DCMP + H+ + Diphosphate  (cytosol)
   Genes: k141_21_191
   Rhea 22636, 22637; KEGG R01668; MetaNetX MNXR97203

66. Cytidylate kinase (dCMP) (CYTK2), EC 2.7.4.13, 2.7.4.14, 2.7.4.25
   ATP + DCMP ⇌ ADP + DCDP  (cytosol)
   Genes: k141_24_71
   Rhea 25094, 25095; KEGG R01665; MetaNetX MNXR97053

67. 5'-nucleotidase (dCMP) (NTD3), EC 3.1.3.5, 3.1.3.89
   DCMP + H2O → Deoxycytidine + Phosphate  (cytosol)
   Genes: k141_15_77 or k141_56_170
   Rhea 29363, 29364; KEGG R01664; MetaNetX MNXR102033

68. Deoxycytidine deaminase (DCYTD), EC 3.5.4.5
   Deoxycytidine + H2O + H+ → Deoxyuridine + Ammonium  (cytosol)
   Genes: k141_21_113
   Rhea 13433, 13434; KEGG R02485; MetaNetX MNXR97207

69. Ribonucleoside-triphosphate reductase (CTP) (flavodoxin) (RNTR3c)
   CTP + Flavodoxin (reduced) - obsolete → DCTP + Flavodoxin (oxidized) - obsolete + H2O  (cytosol)
   Genes: k141_24_124 or (k141_15_69 and k141_24_124)
   MetaNetX MNXR104077

70. Ribonucleoside-diphosphate reductase (CDP) (RNDR3), EC 1.17.4.1
   CDP + Reduced thioredoxin → DCDP + H2O + Oxidized thioredoxin  (cytosol)
   Genes: k141_14_35 or k141_22_71 or k141_24_16 or k141_56_125 or k141_63_269 or (k141_14_35 and k141_22_71) or (k141_14_35 and k141_56_125)
   KEGG R02024; MetaNetX MNXR104064

71. Diguanylate cyclase (DGUNC)
   2 GTP → Cyclic diguanosine monophosphate + 2 Diphosphate  (cytosol)
   Genes: k141_62_289 or k141_63_260 or k141_80_23 or k141_81_26
   MetaNetX MNXR97353

72. GTP diphosphohydrolase (GTPH1), EC 3.6.1.5
   GTP + 2 H2O → GMP + 2 H+ + 2 Phosphate  (cytosol)
   Genes: k141_56_165
   MetaNetX MNXR100458

73. GTP amine hydrolysis (spontaneous) (GTPHs)
   GTP + H2O + H+ → Ammonium + XTP  (cytosol)
   Genes: none (spontaneous)
   MetaNetX MNXR100459

74. Nucleoside triphosphate pyrophosphorylase (xtp) (NTPP11), EC 3.6.1.-, 3.6.1.66
   H2O + XTP → H+ + Diphosphate + Xanthosine 5'-phosphate  (cytosol)
   Genes: k141_21_191 or k141_8_13
   Rhea 28610, 28611; KEGG R02720; MetaNetX MNXR102051

75. Guanylate cyclase (GUACYC), EC 4.6.1.1, 4.6.1.2
   GTP → 3',5'-Cyclic GMP + Diphosphate  (cytosol)
   Genes: k141_63_260
   Rhea 13665, 13666; KEGG R00434; MetaNetX MNXR100463

76. 3',5'-cyclic-nucleotide phosphodiesterase (PDE4), EC 3.1.4.17, 3.1.4.35
   3',5'-Cyclic GMP + H2O → GMP + H+  (cytosol)
   Genes: k141_21_76
   Rhea 16957, 16958; KEGG R01234; MetaNetX MNXR100078

77. Linear diguanylate phosphodiesterase (LDGUNPD)
   5-Phosphoguanylyl(3->5)guanosine + H2O → 2 GMP + H+  (cytosol)
   MetaNetX MNXR101036

78. Nucleoside-diphosphate kinase (ATP:GDP) (NDPK1), EC 2.7.4.6
   ATP + GDP ⇌ ADP + GTP  (cytosol)
   Genes: k141_21_262 or k141_52_49
   Rhea 27686, 27687; KEGG R00330; MetaNetX MNXR96119

79. Nucleoside-diphosphate kinase (ATP:UDP) (NDPK2), EC 2.7.4.6
   ATP + UDP ⇌ ADP + UTP  (cytosol)
   Genes: k141_21_262 or k141_52_49
   Rhea 25098, 25099; KEGG R00156; MetaNetX MNXR101935

80. Nucleoside triphosphate pyrophosphorylase (utp) (NTPP8), EC 3.6.1.8, 3.6.1.9
   H2O + UTP → H+ + Diphosphate + UMP  (cytosol)
   Genes: k141_21_191 or k141_82_115
   Rhea 29395, 29396; KEGG R00662; MetaNetX MNXR102055

81. Ribonucleoside triphosphate reductase  UTP (RNTR4), EC 1.17.4.2
   Reduced thioredoxin + UTP → DUTP + H2O + Oxidized thioredoxin  (cytosol)
   Genes: k141_24_123 or k141_24_124 or k141_56_125
   KEGG R02023; MetaNetX MNXR104079

82. Ribonucleoside-triphosphate reductase (UTP) (flavodoxin) (RNTR4c)
   Flavodoxin (reduced) - obsolete + UTP → DUTP + Flavodoxin (oxidized) - obsolete + H2O  (cytosol)
   Genes: k141_24_124 or (k141_15_69 and k141_24_124)
   MetaNetX MNXR104080

83. Nicotinate-nucleotide adenylyltransferase (NNATr), EC 2.7.7.1, 2.7.7.18
   ATP + H+ + Nicotinate D-ribonucleotide ⇌ Deamino-NAD+ + Diphosphate  (cytosol)
   Genes: k141_24_108
   Rhea 22860, 22861; KEGG R03005; MetaNetX MNXR101978

84. 5'-nucleotidase (UMP) (NTD2pp), EC 3.1.3.5
   H2O + UMP → Phosphate + Uridine  (periplasm)
   Genes: k141_50_73
   Rhea 29359, 29360; KEGG R00963; MetaNetX MNXR102032

85. 5'-nucleotidase (CMP) (NTD4), EC 3.1.3.5, 3.1.3.91
   CMP + H2O → Cytidine + Phosphate  (cytosol)
   Genes: k141_15_77 or k141_56_170
   Rhea 29367, 29368; KEGG R00511; MetaNetX MNXR102034

86. Cytidine deaminase (CYTD), EC 3.5.4.5
   Cytidine + H2O + H+ → Ammonium + Uridine  (cytosol)
   Genes: k141_44_33
   Rhea 16069, 16070; KEGG R01878; MetaNetX MNXR97039

87. ATP:cytidine 5'-phosphotransferase (CYTDK1), EC 2.7.1.213, 2.7.1.48
   ATP + Cytidine → ADP + CMP + H+  (cytosol)
   Genes: k141_22_87 or k141_70_85
   Rhea 24674, 24675; KEGG R00513; MetaNetX MNXR97041

88. Cytidine kinase (GTP) (CYTDK2), EC 2.7.1.213, 2.7.1.48
   Cytidine + GTP → CMP + GDP + H+  (cytosol)
   Genes: k141_22_87 or k141_70_85
   Rhea 28162, 28163; KEGG R00517; MetaNetX MNXR97042

89. 5'-nucleotidase (AMP) (NTD7), EC 3.1.3.5
   AMP + H2O → Adenosine + Phosphate  (cytosol)
   Genes: k141_15_77 or k141_56_170
   Rhea 29375, 29376; KEGG R00183; MetaNetX MNXR102037

90. Adenosine deaminase (ADA), EC 3.5.4.4
   Adenosine + H2O + H+ → Inosine + Ammonium  (cytosol)
   Genes: k141_56_120
   Rhea 24408, 24409; KEGG R01560; MetaNetX MNXR95432

91. Adenosine kinase (ADNK1), EC 2.7.1.20, 2.7.1.74
   Adenosine + ATP → ADP + AMP + H+  (cytosol)
   Genes: k141_21_262 or k141_70_103
   Rhea 20824, 20825; KEGG R00185; MetaNetX MNXR95456

92. Nucleoside-triphosphatase (GTP) (NTP3), EC 3.6.1.15, 3.6.1.5, 3.6.5.1, 3.6.5.2, 3.6.5.3, 3.6.5.4, 3.6.5.5, 3.6.5.6
   GTP + H2O → GDP + H+ + Phosphate  (cytosol)
   Genes: k141_56_110 or k141_56_195 or k141_56_82 or k141_75_154 or k141_84_184 or (k141_52_3 and k141_75_154 and k141_75_169 and k141_8_13)
   Rhea 19669, 19670; KEGG R00335; MetaNetX MNXR102043

93. Nucleoside triphosphate pyrophosphorylase (gtp) (NTPP2), EC 3.6.1.-, 3.6.1.8, 3.6.1.9
   GTP + H2O → GMP + H+ + Diphosphate  (cytosol)
   Genes: k141_21_191 or k141_70_113
   Rhea 29391, 29392; KEGG R00426; MetaNetX MNXR102052

94. Nucleoside triphosphate pyrophosphorylase (atp) (NTPP6), EC 3.6.1.8, 3.6.1.9
   ATP + H2O → AMP + H+ + Diphosphate  (cytosol)
   Genes: k141_21_191
   Rhea 14245, 14246; KEGG R00087; MetaNetX MNXR102054

95. Nucleoside triphosphate tripolyhydrolase (NTPTP2)
   GTP + H2O → Guanosine + Inorganic triphosphate  (cytosol)
   Genes: k141_27_46
   Rhea 30559, 30560; MetaNetX MNXR102058

96. Pyruvate kinase(2) (PYK2), EC 2.7.1.40
   H+ + Phosphoenolpyruvate + UDP → Pyruvate + UTP  (cytosol)
   Genes: k141_70_281
   KEGG R00659; MetaNetX MNXR103372

97. Pyruvate kinase(3) (PYK3), EC 2.7.1.40
   GDP + H+ + Phosphoenolpyruvate → GTP + Pyruvate  (cytosol)
   Genes: k141_70_281
   Rhea 30295, 30296; KEGG R00430; MetaNetX MNXR100460

98. Ribonucleoside-diphosphate reductase (ADP) (RNDR1), EC 1.17.4.1
   ADP + Reduced thioredoxin → DADP + H2O + Oxidized thioredoxin  (cytosol)
   Genes: k141_14_35 or k141_22_71 or k141_24_16 or k141_56_125 or k141_63_269 or (k141_14_35 and k141_22_71) or (k141_14_35 and k141_56_125)
   KEGG R02017; MetaNetX MNXR104060

99. Deoxyadenylate kinase (DADK), EC 2.7.4.11, 2.7.4.13, 2.7.4.3
   ATP + DAMP ⇌ ADP + DADP  (cytosol)
   Genes: k141_21_262
   Rhea 23100, 23101; KEGG R01547; MetaNetX MNXR96117

100. Nucleoside-diphosphate kinase (ATP:dADP) (NDPK8), EC 2.7.4.6
   ATP + DADP ⇌ ADP + DATP  (cytosol)
   Genes: k141_21_262 or k141_52_49
   Rhea 27674, 27675; KEGG R01137; MetaNetX MNXR101940

101. DATP amine hydrolysis (spontaneous) (DATPHs)
   DATP + H2O + H+ → DITP(4-) + Ammonium  (cytosol)
   Genes: none (spontaneous)
   MetaNetX MNXR97174

102. Nucleoside-triphosphatase (dITP) (NTP11)
   DITP(4-) + H2O → DIDP; 2'-deoxyinosine-5'-diphosphate(3-) + H+ + Phosphate  (cytosol)
   Genes: k141_8_13
   Rhea 30859, 30860; MetaNetX MNXR102040

103. Nucleoside triphosphate pyrophosphorylase (ditp) (NTPP10), EC 3.6.1.-, 3.6.1.66
   DITP(4-) + H2O → DIMP C10H12N4O7P + H+ + Diphosphate  (cytosol)
   Genes: k141_21_191 or k141_8_13
   Rhea 28342, 28343; KEGG R03531; MetaNetX MNXR102050

104. 5'-nucleotidase (dIMP) (NTD12)
   DIMP C10H12N4O7P + H2O → Deoxyinosine + Phosphate  (cytosol)
   Rhea 29383, 29384; MetaNetX MNXR102031

105. Nucleoside triphosphate pyrophosphorylase (datp) (NTPP5), EC 3.6.1.19, 3.6.1.9
   DATP + H2O → DAMP + H+ + Diphosphate  (cytosol)
   Genes: k141_21_191
   Rhea 28334, 28335; MetaNetX MNXR97173

106. 5'-nucleotidase (dAMP) (NTD6), EC 3.1.3.5, 3.1.3.89
   DAMP + H2O → Deoxyadenosine + Phosphate  (cytosol)
   Genes: k141_15_77 or k141_56_170 or k141_56_3
   Rhea 29371, 29372; KEGG R02088; MetaNetX MNXR102036

107. Deoxyadenosine deaminase (DADA), EC 3.5.4.4
   Deoxyadenosine + H2O + H+ → Deoxyinosine + Ammonium  (cytosol)
   Genes: k141_56_120
   Rhea 28190, 28191; KEGG R02556; MetaNetX MNXR97076

108. Ribonucleoside-diphosphate reductase (GDP) (RNDR2), EC 1.17.4.1
   GDP + Reduced thioredoxin → DGDP + H2O + Oxidized thioredoxin  (cytosol)
   Genes: k141_14_35 or k141_22_71 or k141_24_16 or k141_56_125 or k141_63_269 or (k141_14_35 and k141_22_71) or (k141_14_35 and k141_56_125)
   KEGG R02019; MetaNetX MNXR104062

109. Deoxyguanylate kinase (dGMP:ATP) (DGK1), EC 2.7.4.12, 2.7.4.13, 2.7.4.8
   ATP + DGMP ⇌ ADP + DGDP  (cytosol)
   Genes: k141_24_109
   Rhea 12697, 12698; KEGG R02090; MetaNetX MNXR97320

110. Nucleoside-diphosphate kinase (ATP:dGDP) (NDPK5), EC 2.7.4.6
   ATP + DGDP ⇌ ADP + DGTP  (cytosol)
   Genes: k141_21_262 or k141_52_49
   Rhea 27690, 27691; KEGG R01857; MetaNetX MNXR96118

111. Nucleoside triphosphate pyrophosphorylase (dgtp) (NTPP1), EC 3.6.1.-, 3.6.1.19, 3.6.1.9
   DGTP + H2O → DGMP + H+ + Diphosphate  (cytosol)
   Genes: k141_21_191 or k141_70_113
   Rhea 28362, 28363; KEGG R01855; MetaNetX MNXR102049

112. 5'-nucleotidase (dGMP) (NTD8), EC 3.1.3.5, 3.1.3.89
   DGMP + H2O → Deoxyguanosine + Phosphate  (cytosol)
   Genes: k141_15_77 or k141_56_170
   Rhea 29379, 29380; KEGG R01968; MetaNetX MNXR102038

113. Nucleoside triphosphate tripolyhydrolase (NTPTP1), EC 3.1.5.1
   DGTP + H2O → Deoxyguanosine + Inorganic triphosphate  (cytosol)
   Genes: k141_27_46
   Rhea 15193, 15194; KEGG R01856; MetaNetX MNXR102057

114. Ribonucleoside-diphosphate reductase (UDP) (RNDR4), EC 1.17.4.1
   Reduced thioredoxin + UDP → DUDP + H2O + Oxidized thioredoxin  (cytosol)
   Genes: k141_14_35 or k141_22_71 or k141_24_16 or k141_56_125 or k141_63_269 or (k141_14_35 and k141_22_71) or (k141_14_35 and k141_56_125)
   KEGG R02018; MetaNetX MNXR104066

115. Ribonucleoside triphosphate reductase  ATP (RNTR1), EC 1.17.4.2
   ATP + Reduced thioredoxin → DATP + H2O + Oxidized thioredoxin  (cytosol)
   Genes: k141_24_123 or k141_24_124 or k141_56_125
   KEGG R02014; MetaNetX MNXR104070

116. Ribonucleoside-triphosphate reductase (ATP) (flavodoxin) (RNTR1c)
   ATP + Flavodoxin (reduced) - obsolete → DATP + Flavodoxin (oxidized) - obsolete + H2O  (cytosol)
   Genes: k141_24_124 or (k141_15_69 and k141_24_124)
   MetaNetX MNXR104071

117. Ribonucleoside triphosphate reductase  GTP (RNTR2), EC 1.17.4.2
   GTP + Reduced thioredoxin → DGTP + H2O + Oxidized thioredoxin  (cytosol)
   Genes: k141_24_123 or k141_24_124 or k141_56_125
   KEGG R02020; MetaNetX MNXR104073

118. Ribonucleoside-triphosphate reductase (GTP) (flavodoxin) (RNTR2c)
   Flavodoxin (reduced) - obsolete + GTP → DGTP + Flavodoxin (oxidized) - obsolete + H2O  (cytosol)
   Genes: k141_24_124 or (k141_15_69 and k141_24_124)
   MetaNetX MNXR104074

Genes: k141_56_3, k141_50_73, k141_56_120, k141_21_262, k141_70_103, k141_70_113, k141_21_261, k141_4_26, k141_50_99, k141_8_130, k141_63_52, k141_24_34, k141_63_228, k141_44_33, k141_22_87, k141_70_85, k141_21_144, k141_24_71, k141_21_113, k141_24_109, k141_62_289, k141_63_260, k141_80_23, k141_81_26, k141_21_146, k141_56_56, k141_47_13, k141_66_172, k141_21_191, k141_27_45, k141_56_165, k141_22_31, k141_52_49, k141_24_108, k141_15_77, k141_56_170, k141_56_110, k141_8_13, k141_56_195, k141_56_82, k141_75_154, k141_84_184, k141_52_3, k141_75_169, k141_82_115, k141_27_46, k141_21_76, k141_70_281, k141_14_35, k141_22_71, k141_24_16, k141_56_125, k141_63_269, k141_24_123, k141_24_124, k141_15_69, k141_24_85, k141_56_112, k141_70_227